One subsystem of Core_model_1_0_0_alpha (Subasree514/Flux_Simulations), a genome-scale metabolic model of an organism or community that the file does not name: 4 reactions.

1. SAICARSYN-RXN:Phosphoribosylaminoimidazole-succinocarboxamide synthetase, EC 6.3.2.6
   PHOSPHORIBOSYL-CARBOXY-AMINOIMIDAZOLE + L-ASPARTATE + ATP -> H+ + Pi + ADP + P-RIBOSYL-4-SUCCCARB-AMINOIMIDAZOLE  (plastid)

2. AICARSYN-RXN:Adenylosuccinate lyase, EC 4.3.2.2
   P-RIBOSYL-4-SUCCCARB-AMINOIMIDAZOLE -> Fumarate + AICAR  (plastid)

3. AICARTRANSFORM-RXN:Phosphoribosylaminoimidazolecarboxamide formyltransferase, EC 2.1.2.3
   AICAR + 10-FORMYL-THF -> Tetrahydrofolate + PHOSPHORIBOSYL-FORMAMIDO-CARBOXAMIDE  (plastid)

4. IMPCYCLOHYDROLASE-RXN:NIL, EC 3.5.4.10
   PHOSPHORIBOSYL-FORMAMIDO-CARBOXAMIDE -> H2O + IMP  (plastid)

Subsystem: inosine-5'-phosphatebiosynthesisII, inosine-5'-phosphatebiosynthesisI